AGORA2 Salmonella enterica subsp enterica serovar Enteritidis str 18569: genome-scale metabolic model of Salmonella enterica subsp enterica serovar Enteritidis str 18569 (version 2.01)
AGORA2 reconstructs the metabolism of human-associated microbes: drafts from KBase/ModelSEED refined with the DEMETER pipeline (Heinken et al. 2023, PMID 36658342).

The model has 2332 reactions, 2111 metabolites and 1459 genes. Metabolites by compartment: cytosol 1713, extracellular space 199, periplasm 199.

Subsystems (reactions, genes):
- Transport, periplasmatic: 417, 0
- Exchange/demand reaction: 217, 111
- Glycerophospholipid metabolism: 203, 68
- Fatty acid synthesis: 131, 11
- Nucleotide interconversion: 85, 69
- Arginine and proline metabolism: 46, 72
- Xenobiotics metabolism: 44, 40
- Glycolysis/gluconeogenesis: 38, 62
- Cell wall biosynthesis: 38, 40
- Vitamin B12 metabolism: 36, 30
- Valine, leucine, and isoleucine metabolism: 34, 41
- Pyruvate metabolism: 34, 67
- Reactions with no subsystem: 34, 23
- Pentose phosphate pathway: 32, 54
- Pentose and glucuronate interconversions: 31, 56
- Lipopolysaccharide biosynthesis: 30, 33
- Methionine and cysteine metabolism: 29, 38
- Folate metabolism: 28, 31
- Fructose and mannose metabolism: 28, 58
- Ubiquinone and other terpenoid-quinone biosynthesis: 24, 20
- Starch and sucrose metabolism: 24, 26
- Tyrosine metabolism: 23, 34
- Citric acid cycle: 23, 38
- Pyrimidine synthesis: 23, 22
- Lysine metabolism: 22, 25
- Flavonoid, isoflavonoid, and polyphenol metabolism: 22, 21
- Glycine, serine, alanine, and threonine metabolism: 21, 39
- Fatty acid oxidation: 21, 21
- Phenylalanine metabolism: 20, 32
- Biotin metabolism: 19, 13
- Aminosugar metabolism: 19, 32
- NAD metabolism: 19, 30
- Histidine metabolism: 19, 28
- Terpenoid backbone biosynthesis: 19, 18
- Peptide metabolism: 18, 9
- Purine catabolism: 17, 23
- Miscellaneous: 17, 32
- Propanoate metabolism: 16, 37
- Pyrimidine catabolism: 16, 20
- Tryptophan metabolism: 16, 28
- Vitamin B6 metabolism: 15, 20
- Vitamin B2 metabolism: 15, 17
- Glyoxylate and dicarboxylate metabolism: 14, 37
- Thiamine metabolism: 14, 21
- CoA synthesis: 13, 12
- Glutathione metabolism: 13, 24
- Sulfur metabolism: 13, 21
- Purine synthesis: 13, 14
- Butanoate metabolism: 12, 12
- Glutamate metabolism: 12, 20
- Alanine and aspartate metabolism: 12, 21
- Galactose metabolism: 12, 20
- Inositol phosphate metabolism: 12, 13
- Drug metabolism: 11, 2
- Beta-alanine metabolism: 9, 18
- Ascorbate and aldarate metabolism: 9, 16
- Aminobenzoate degradation: 9, 11
- Heme synthesis: 9, 11
- Urea cycle: 8, 20
- Sphingolipid metabolism: 8, 6
- Others: 8, 11
- N-glycan degradation: 7, 7
- Plant polysaccharide degradation: 6, 4
- Nucleotide sugar metabolism: 6, 16
- Unassigned: 6, 20
- Methane metabolism: 5, 5
- Cholesterol metabolism: 5, 7
- O-glycan degradation: 5, 3
- Nucleotide salvage pathway: 4, 6
- Phenylpropanoid biosynthesis: 4, 2
- Steroid metabolism: 4, 6
- Squalene and cholesterol synthesis: 4, 7
- Geraniol degradation: 4, 9
- Nitrogen metabolism: 4, 4
- Vitamin A metabolism: 4, 10
- Zeatin biosynthesis: 3, 3
- Fluorobenzoate degradation: 3, 1
- Tetrahydrobiopterin metabolism: 3, 2
- Primary amine metabolism: 3, 3
- Bile acid metabolism: 3, 2
- Fatty acid biosynthesis: 3, 2
- Taurine and hypotaurine metabolism: 3, 7
- Selenoamino acid metabolism: 3, 4
- ROS detoxification: 3, 10
- Toluene degradation: 2, 3
- Atrazine degradation: 2, 2
- Benzoate degradation: 2, 2
- Oxidative phosphorylation: 2, 4
- Biosynthesis of siderophore group nonribosomal peptides: 2, 3
- Nicotine degradation: 2, 2
- tRNA Charging: 2, 3
- Xylene degradation: 2, 1
- Histone phosphorylation: 2, 5
- Limonene and pinene degradation: 2, 3
- Naphthalene degradation: 2, 2
- CoA catabolism: 2, 3
- Carbon fixation pathways in prokaryotes: 1, 4
- alpha-Linolenic acid metabolism: 1, 1
- Glycine, serine and threonine metabolism: 1, 1
- Phosphonate and phosphinate metabolism: 1, 1
- Transport, extracellular: 1, 0
- C5-branched dibasic acid metabolism: 1, 2
- Inorganic ion metabolism: 1, 1
- Arachidonic acid metabolism: 1, 2
- Alkaloid synthesis: 1, 1
- Chloroalkane and chloroalkene degradation: 1, 1
- D-Arginine and D-ornithine metabolism: 1, 2
- Oxalate metabolism: 1, 1
- Cyanoamino acid metabolism: 1, 5
- Aminophosphonate metabolism: 1, 2
- Lipoate metabolism: 1, 2
- Phosphatidylinositol phosphate metabolism: 1, 1
- Carbon fixation in photosynthetic organisms: 1, 1
- Isoquinoline alkaloid biosynthesis: 1, 1
- Bile acid synthesis: 1, 6